# Starch and sucrose metabolism - Bacillus sp. N1-1
KEGG pathway bacn00500
Organism: Bacillus sp. N1-1 (Prokaryotes > Bacteria > Bacilli > Bacillus)
Projected from a reference pathway through KEGG orthologs, so not all of it need apply to this organism.
Only part of this genome's gene assignments is listed here.
Class: Metabolism > Carbohydrate metabolism

Glycogen biosynthesis, glucose-1P => glycogen/starch (module M00854, complete in this genome):
1) D-Glucose 1-phosphate => UDP-glucose. UTP + D-Glucose 1-phosphate <=> Diphosphate + UDP-glucose (R00289, EC 2.7.7.9). Catalysed by UTP--glucose-1-phosphate uridylyltransferase: galU (GNK04_19710), galU (GNK04_20615).
2) UDP-glucose => Amylose. Reaction R00292.
3) From the substrate of step 1: D-Glucose 1-phosphate => ADP-glucose. ATP + D-Glucose 1-phosphate <=> Diphosphate + ADP-glucose (R00948, EC 2.7.7.27). Catalysed by glucose-1-phosphate adenylyltransferase: GNK04_11055.
4) ADP-glucose => Amylose. ADP-glucose + Amylose <=> ADP + Amylose (R02421, EC 2.4.1.21). Catalysed by starch synthase: glgA (GNK04_11065).
5) Amylose => Starch. Reaction R02110.

Further reactions:
- Starch => D-Glucose 1-phosphate. Starch + Orthophosphate <=> Amylose + D-Glucose 1-phosphate (R02111, EC 2.4.1.1). Catalysed by pullulanase: pulA (GNK04_16635).
- D-Glucose => D-Glucose 6-phosphate. ATP + D-Glucose <=> ADP + D-Glucose 6-phosphate (R00299, EC 2.7.1.2). Catalysed by glucokinase: GNK04_19500.
- alpha,alpha-Trehalose => alpha,alpha'-Trehalose 6-phosphate. alpha,alpha-Trehalose + Protein N(pi)-phospho-L-histidine <=> alpha,alpha'-Trehalose 6-phosphate + Protein histidine (R02780, EC 2.7.1.201). Catalysed by trehalose PTS system EIIBC or EIIBCA component: treP (GNK04_08160).
- 6-Phospho-beta-D-glucosyl-(1,4)-D-glucose => D-Glucose 6-phosphate + D-Glucose. 6-Phospho-beta-D-glucosyl-(1,4)-D-glucose + H2O <=> D-Glucose + D-Glucose 6-phosphate (R00839, EC 3.2.1.86). Catalysed by 6-phospho-beta-glucosidase: ascB (GNK04_06815).
- Starch <=> Dextrin + Maltose (R02112, EC 3.2.1.1). Catalysed by alpha-amylase: amyS (GNK04_21275).
- Maltodextrin => Maltose. Maltodextrin + H2O <=> Maltose (R11262, EC 3.2.1.1). Catalysed by alpha-amylase: amyS.

Modules complete in this genome:
- Glycogen biosynthesis, glucose-1P => glycogen/starch (M00854)
